lane122s000522_shovill (franciscozorrilla/soil_auxo): Transport
Organism: an organism or community that the file does not name
122 reactions and 145 genes.
The model file names no subsystems; reactions are grouped by the subsystem or pathway that their identifiers have in BiGG, VMH, KEGG or MetaCyc, so a group may be only a fragment of its pathway.

1. 2  hydroxymethyl phenol transport inout via proton symport (2HXMPt6)
   2 Hydroxymethyl phenol [extracellular space] + H+ [extracellular space] <=> 2 Hydroxymethyl phenol [cytosol] + H+ [cytosol]

2. 3  AMP transport inout via proton symport (3AMPt6)
   3 AMP [extracellular space] + H+ [extracellular space] => 3 AMP [cytosol] + H+ [cytosol]

3. 3  CMP transport in via proton symport (3CMPt6)
   3 CMP [extracellular space] + H+ [extracellular space] => 3 CMP [cytosol] + H+ [cytosol]

4. 3  UMP transport in via proton symport (3UMPt6)
   3 UMP [extracellular space] + H+ [extracellular space] => 3 UMP [cytosol] + H+ [cytosol]

5. MNXR68734 (4HBAt)
   4-Hydroxy-benzyl alcohol [extracellular space] <=> 4-Hydroxy-benzyl alcohol [cytosol]

6. 5-Dehydro-D-gluconate transport (transport mechanism unknown - evidence from biolog data) (5DGLCN_Et)
   5-Dehydro-D-gluconate [extracellular space] <=> 5-Dehydro-D-gluconate [cytosol]

7. L arabinitol transport via passive diffusion (ABTt_1)
   L Arabinitol [extracellular space] <=> L Arabinitol [cytosol]

8. N-Acetyl-D-glucosamine transport via PEP:Pyr PTS (ACGApts)
   N-Acetyl-D-glucosamine [extracellular space] + Phosphoenolpyruvate [cytosol] => N-Acetyl-D-glucosamine 6-phosphate [cytosol] + Pyruvate [cytosol]
   Genes: contig00001_560 and contig00001_561 and contig00012_38

9. L-alanine transport via ABC system (ALAabc)
   L-Alanine [extracellular space] + ATP [cytosol] + H2O [cytosol] => ADP [cytosol] + L-Alanine [cytosol] + H+ [cytosol] + Phosphate [cytosol]
   Genes: contig00006_120 and contig00006_121 and contig00006_122

10. Arbutin transport via PEPPyr PTS (ARBTpts)
   Arbutin [extracellular space] + Phosphoenolpyruvate [cytosol] => Arbutin 6-phosphate [cytosol] + Pyruvate [cytosol]
   Genes: contig00001_560 and contig00001_561

11. L-arabinose transport via ABC system (ARBabc), EC 3.6.3.17
   L-Arabinose [extracellular space] + ATP [cytosol] + H2O [cytosol] => ADP [cytosol] + L-Arabinose [cytosol] + H+ [cytosol] + Phosphate [cytosol]
   Genes: contig00002_262

12. L asparagine reversible transport via proton symport (ASNt2r)
   L-Asparagine [extracellular space] + H+ [extracellular space] => L-Asparagine [cytosol] + H+ [cytosol]
   Genes: contig00012_96

13. L aspartate reversible transport via proton symport (ASPt2r)
   L-Aspartate [extracellular space] + H+ [extracellular space] => L-Aspartate [cytosol] + H+ [cytosol]
   Genes: contig00012_96

14. Beta Alanine transport in via proton symport (BALAt2r)
   Beta-Alanine [extracellular space] + H+ [extracellular space] => Beta-Alanine [cytosol] + H+ [cytosol]
   Genes: contig00001_949

15. Cadmium transport out via ABC system (CD2abc1), EC 3.6.3.3, 3.6.3.46
   ATP [cytosol] + Cadmium [cytosol] + H2O [cytosol] => ADP [cytosol] + Cadmium [extracellular space] + H+ [cytosol] + Phosphate [cytosol]
   Genes: contig00007_84 or contig00012_65

16. Cadminum transport out via antiport (CD2t4)
   Cadmium [cytosol] + H+ [extracellular space] + Potassium [extracellular space] => Cadmium [extracellular space] + H+ [cytosol] + Potassium [cytosol]
   Genes: contig00003_51

17. Potassium transport via uniport (facilitated diffusion) (Kt1)
   Potassium [extracellular space] <=> Potassium [cytosol]
   Genes: contig00008_2

18. Oligo-cellulose (6) transport via ABC system (CEL6abc)
   ATP [cytosol] + Cellulose (n=6 repeating units) [extracellular space] + H2O [cytosol] => ADP [cytosol] + Cellulose (n=6 repeating units) [cytosol] + H+ [cytosol] + Phosphate [cytosol]

19. Cobalt (Co+2) transport via diffusion (extracellular to cytoplasm) (COBALTt5)
   Co2+ [cytosol] <=> Co2+ [extracellular space]

20. Cytidine transport in via proton symport (CYTDt2)
   Cytidine [extracellular space] + H+ [extracellular space] => Cytidine [cytosol] + H+ [cytosol]
   Genes: contig00002_275 or contig00006_74 or contig00009_78

21. Major Facilitator(MFS) TCDB:2.A.1.14.6 (Clt)
   Chloride [extracellular space] <=> Chloride [cytosol]
   Genes: contig00014_45

22. Copper export via ATPase (Cut1), EC 3.6.3.4
   ATP [cytosol] + Copper [cytosol] + H2O [cytosol] => ADP [cytosol] + Copper [extracellular space] + H+ [cytosol] + Phosphate [cytosol]
   Genes: contig00001_942 or contig00006_97

23. D-alanine transport via proton symport (DALAt2r)
   D-Alanine [extracellular space] + H+ [extracellular space] => D-Alanine [cytosol] + H+ [cytosol]
   Genes: contig00005_243 or contig00007_129 or contig00008_163 or contig00011_178

24. Dodecanoate transport via proton symport (DDCAt2pp)
   Dodecanoate (n-C12:0) [periplasm] + H+ [periplasm] => Dodecanoate (n-C12:0) [cytosol] + H+ [cytosol]

25. Dextrin transport in via proton symport (DEXTRINt2)
   Dextrin [extracellular space] + H+ [extracellular space] => Dextrin [cytosol] + H+ [cytosol]

26. Dipeptide transport via ABC system  ala asp (DIPEPabc1)
   Ala L asp L [extracellular space] + ATP [cytosol] + H2O [cytosol] => ADP [cytosol] + Ala L asp L [cytosol] + H+ [cytosol] + Phosphate [cytosol]
   Genes: contig00003_571 and contig00017_50 and contig00017_53 and contig00017_54

27. Dipeptide transport via ABC system  gly glu (DIPEPabc10)
   ATP [cytosol] + Gly glu L [extracellular space] + H2O [cytosol] => ADP [cytosol] + Gly glu L [cytosol] + H+ [cytosol] + Phosphate [cytosol]
   Genes: contig00003_571 and contig00017_50 and contig00017_53 and contig00017_54

28. Dipeptide transport via ABC system  met ala (DIPEPabc12)
   ATP [cytosol] + H2O [cytosol] + Met L ala L C8H16N2O3S [extracellular space] => ADP [cytosol] + H+ [cytosol] + Met L ala L C8H16N2O3S [cytosol] + Phosphate [cytosol]
   Genes: contig00003_571 and contig00017_50 and contig00017_53 and contig00017_54

29. Dipeptide transport via ABC system  gly asp (DIPEPabc13)
   ATP [cytosol] + Gly asp L [extracellular space] + H2O [cytosol] => ADP [cytosol] + Gly asp L [cytosol] + H+ [cytosol] + Phosphate [cytosol]
   Genes: contig00003_571 and contig00017_50 and contig00017_53 and contig00017_54

30. Dipeptide transport via ABC system  gly pro L (DIPEPabc14)
   ATP [cytosol] + Gly pro L C7H12N2O3 [extracellular space] + H2O [cytosol] => ADP [cytosol] + Gly pro L C7H12N2O3 [cytosol] + H+ [cytosol] + Phosphate [cytosol]
   Genes: contig00003_571 and contig00017_50 and contig00017_53 and contig00017_54

31. Dipeptide transport via ABC system  cgly (DIPEPabc15)
   ATP [cytosol] + Cys Gly [extracellular space] + H2O [cytosol] => ADP [cytosol] + Cys Gly [cytosol] + H+ [cytosol] + Phosphate [cytosol]
   Genes: contig00003_571 and contig00017_50 and contig00017_53 and contig00017_54

32. Dipeptide transport via ABC system  ala glu (DIPEPabc3)
   Ala L glu L [extracellular space] + ATP [cytosol] + H2O [cytosol] => ADP [cytosol] + Ala L glu L [cytosol] + H+ [cytosol] + Phosphate [cytosol]
   Genes: contig00003_571 and contig00017_50 and contig00017_53 and contig00017_54

33. Dipeptide transport via ABC system  gly asn (DIPEPabc8)
   ATP [cytosol] + Gly asn L [extracellular space] + H2O [cytosol] => ADP [cytosol] + Gly asn L [cytosol] + H+ [cytosol] + Phosphate [cytosol]
   Genes: contig00003_571 and contig00017_50 and contig00017_53 and contig00017_54

34. D-serine transport via proton symport (DSERt2)
   H+ [extracellular space] + D-Serine [extracellular space] => H+ [cytosol] + D-Serine [cytosol]
   Genes: contig00005_243 or contig00011_178

35. Iron (II) transport via ABC system (FE2abc)
   ATP [cytosol] + Fe2+ [extracellular space] + H2O [cytosol] => ADP [cytosol] + Fe2+ [cytosol] + H+ [cytosol] + Phosphate [cytosol]
   Genes: contig00007_199 or contig00010_191 or (contig00007_199 and contig00007_200) or (contig00001_928 and contig00001_929 and contig00001_930)

36. Iron (III) transport via ABC system (FE3abc), EC 3.6.3.30
   ATP [cytosol] + Iron (Fe3+) [extracellular space] + H2O [cytosol] => ADP [cytosol] + Iron (Fe3+) [cytosol] + H+ [cytosol] + Phosphate [cytosol]
   Genes: contig00009_2 or contig00010_125 or (contig00001_245 and contig00002_525)

37. Iron  III  dicitrate transport via ABC system (FEDCabc)
   ATP [cytosol] + 2 Citrate [extracellular space] + Iron (Fe3+) [extracellular space] + H2O [cytosol] => ADP [cytosol] + 2 Citrate [cytosol] + Iron (Fe3+) [cytosol] + H+ [cytosol] + Phosphate [cytosol]
   Genes: contig00012_90 or (contig00007_103 and contig00007_104 and contig00007_105)

38. Folate transport via proton simport (FOLt)
   Folate [extracellular space] + H+ [extracellular space] => Folate [cytosol] + H+ [cytosol]

39. Formate transport in via proton symport (FORt2)
   Formate [extracellular space] + H+ [extracellular space] => Formate [cytosol] + H+ [cytosol]
   Genes: contig00003_104

40. D-fructose transport via PEP:Pyr PTS (FRUpts)
   D-Fructose [extracellular space] + Phosphoenolpyruvate [cytosol] => D-Fructose 1-phosphate [cytosol] + Pyruvate [cytosol]
   Genes: contig00001_956 or (contig00001_560 and contig00001_561) or (contig00001_560 and contig00001_561 and contig00001_956)

41. D-Galacturonate transport (transport mechanism unknown - evidence from biolog data) (GALUR_Et)
   D-Galacturonate [extracellular space] <=> D-Galacturonate [cytosol]

42. D-galacturonate transport via proton symport, reversible (GALURt2r)
   D-Galacturonate [extracellular space] + H+ [extracellular space] => D-Galacturonate [cytosol] + H+ [cytosol]
   Genes: contig00005_199 or contig00016_22

43. D-glucosamine transport via PEP:Pyr PTS (GAMpts)
   D-Glucosamine [extracellular space] + Phosphoenolpyruvate [cytosol] => D-Glucosamine 6-phosphate [cytosol] + Pyruvate [cytosol]
   Genes: contig00001_560 and contig00001_561

44. D gluconate transport via proton symport (GLCNt2ir)
   D Gluconate [extracellular space] + H+ [extracellular space] => D Gluconate [cytosol] + H+ [cytosol]

45. D-glucuronate transport via proton symport, reversible (GLCURt2r)
   D-Glucuronate [extracellular space] + H+ [extracellular space] => D-Glucuronate [cytosol] + H+ [cytosol]
   Genes: contig00005_199 or contig00016_22

46. D-glucose transport via PEP:Pyr PTS (GLCpts)
   D-Glucose [extracellular space] + Phosphoenolpyruvate [cytosol] => D-Glucose 6-phosphate [cytosol] + Pyruvate [cytosol]
   Genes: contig00001_559 and contig00001_560 and contig00001_561

47. L-glutamine transport via ABC system (GLNabc), EC 3.6.3.21
   ATP [cytosol] + L-Glutamine [extracellular space] + H2O [cytosol] => ADP [cytosol] + L-Glutamine [cytosol] + H+ [cytosol] + Phosphate [cytosol]
   Genes: contig00009_28 or (contig00004_319 and contig00004_320 and contig00004_321) or (contig00007_130 and contig00007_131 and contig00007_132 and contig00007_133)

48. L glutamate transport via proton symport  reversible (GLUt2r)
   L-Glutamate [extracellular space] + H+ [extracellular space] => L-Glutamate [cytosol] + H+ [cytosol]
   Genes: contig00003_328 or contig00009_60

49. Na+/glutamate symport (GLUt4)
   L-Glutamate [extracellular space] + Sodium [extracellular space] => L-Glutamate [cytosol] + Sodium [cytosol]
   Genes: contig00001_359 or contig00003_328

50. Glycerol 3 phosphate transport in via proton symport (GLY3Pt2)
   Glycerol 3-phosphate [extracellular space] + H+ [extracellular space] => Glycerol 3-phosphate [cytosol] + H+ [cytosol]
   Genes: contig00007_145

51. Glycine betaine transport via ABC system (GLYBabc)
   ATP [cytosol] + Glycine betaine [extracellular space] + H2O [cytosol] => ADP [cytosol] + Glycine betaine [cytosol] + H+ [cytosol] + Phosphate [cytosol]
   Genes: (contig00002_468 and contig00002_469) or (contig00002_468 and contig00016_12) or (contig00005_44 and contig00012_91)

52. Glycine betaine transport via proton symport, reversible (GLYBt2r)
   Glycine betaine [extracellular space] + H+ [extracellular space] => Glycine betaine [cytosol] + H+ [cytosol]
   Genes: contig00009_82

53. Sn-Glycerol 3-phosphate transport via ABC system (GLYC3Pabc), EC 3.6.3.20
   ATP [cytosol] + Glycerol 3-phosphate [extracellular space] + H2O [cytosol] => ADP [cytosol] + Glycerol 3-phosphate [cytosol] + H+ [cytosol] + Phosphate [cytosol]
   Genes: contig00007_54 and contig00007_55 and contig00007_56

54. H2s transport (diffusion) (H2St1)
   Hydrogen sulfide [cytosol] <=> Hydrogen sulfide [extracellular space]
   Genes: none (spontaneous)

55. Bicarbonate transport via ABC (HCO3abc)
   ATP [cytosol] + H2O [cytosol] + Bicarbonate [extracellular space] => ADP [cytosol] + H+ [cytosol] + Bicarbonate [cytosol] + Phosphate [cytosol]
   Genes: contig00012_91

56. Hexanesulfonate transport via ABC system (HEXSabc)
   ATP [cytosol] + H2O [cytosol] + Hexanesulfonate [extracellular space] => ADP [cytosol] + H+ [cytosol] + Hexanesulfonate [cytosol] + Phosphate [cytosol]
   Genes: contig00004_443 and contig00010_160

57. L histidine reversible transport via proton symport (HISt2r)
   H+ [extracellular space] + L-Histidine [extracellular space] => H+ [cytosol] + L-Histidine [cytosol]
   Genes: contig00007_134 or contig00013_80

58. Hydroquinone transport inout via proton symport (HQNt6)
   H+ [extracellular space] + Hydroquinone [extracellular space] <=> H+ [cytosol] + Hydroquinone [cytosol]

59. L-isoleucine transport via ABC system (ILEabc)
   ATP [cytosol] + H2O [cytosol] + L-Isoleucine [extracellular space] => ADP [cytosol] + H+ [cytosol] + L-Isoleucine [cytosol] + Phosphate [cytosol]
   Genes: contig00006_120 and contig00006_121 and contig00006_122

60. L isoleucine reversible transport via proton symport (ILEt2r)
   H+ [extracellular space] + L-Isoleucine [extracellular space] => H+ [cytosol] + L-Isoleucine [cytosol]
   Genes: contig00001_84 or contig00003_81 or contig00006_95

61. Inositol transport in via ABC transport (INSTabc)
   ATP [cytosol] + H2O [cytosol] + Myo-Inositol [extracellular space] => ADP [cytosol] + H+ [cytosol] + Myo-Inositol [cytosol] + Phosphate [cytosol]
   Genes: contig00003_70

62. Potassium ABC transporter (Kabc), EC 3.6.3.10, 3.6.3.12
   ATP [cytosol] + H2O [cytosol] + Potassium [extracellular space] => ADP [cytosol] + H+ [cytosol] + Potassium [cytosol] + Phosphate [cytosol]
   Genes: contig00004_430 and contig00004_431 and contig00004_432

63. Lactose transport via ABC system (import) (LCTSabc)
   ATP [cytosol] + H2O [cytosol] + Lactose [extracellular space] => ADP [cytosol] + H+ [cytosol] + Lactose [cytosol] + Phosphate [cytosol]
   Genes: contig00002_261

64. L-leucine transport via ABC system (LEUabc)
   ATP [cytosol] + H2O [cytosol] + L-Leucine [extracellular space] => ADP [cytosol] + H+ [cytosol] + L-Leucine [cytosol] + Phosphate [cytosol]
   Genes: contig00006_120 and contig00006_121 and contig00006_122

65. L leucine reversible transport via proton symport (LEUt2r)
   H+ [extracellular space] + L-Leucine [extracellular space] => H+ [cytosol] + L-Leucine [cytosol]
   Genes: contig00001_84 or contig00003_81 or contig00006_95

66. Lipoate transport via proton symport (LIPOPBt)
   H+ [extracellular space] + Lipoate [extracellular space] => H+ [cytosol] + Lipoate [cytosol]

67. L lysine transport out via proton antiport reversible (LYSt3r)
   H+ [extracellular space] + L-Lysine [cytosol] => H+ [cytosol] + L-Lysine [extracellular space]
   Genes: contig00002_140 or contig00006_174

68. Maltose transport via ABC system (MALTabc), EC 3.6.3.19
   ATP [cytosol] + H2O [cytosol] + Maltose [extracellular space] => ADP [cytosol] + H+ [cytosol] + Maltose [cytosol] + Phosphate [cytosol]
   Genes: contig00001_599 and contig00001_600 and contig00001_601

69. Maltose transport via PEP:Pyr PTS (MALTpts)
   Maltose [extracellular space] + Phosphoenolpyruvate [cytosol] => Maltose 6'-phosphate [cytosol] + Pyruvate [cytosol]
   Genes: contig00001_560 and contig00001_561

70. Malate HNa lactate antiporter (MALt10)
   2 H+ [extracellular space] + L-Lactate [cytosol] + L-Malate [extracellular space] + Sodium [cytosol] => 2 H+ [cytosol] + L-Lactate [extracellular space] + L-Malate [cytosol] + Sodium [extracellular space]
   Genes: contig00003_45

71. L malate reversible transport via proton symport (MALt2r)
   H+ [extracellular space] + L-Malate [extracellular space] => H+ [cytosol] + L-Malate [cytosol]
   Genes: contig00012_96

72. Namalate symporter (MALt4)
   L-Malate [extracellular space] + Sodium [extracellular space] => L-Malate [cytosol] + Sodium [cytosol]
   Genes: contig00007_65

73. D-mannose transport via PEP:Pyr PTS (MANpts)
   D-Mannose [extracellular space] + Phosphoenolpyruvate [cytosol] => D-Mannose 6-phosphate [cytosol] + Pyruvate [cytosol]
   Genes: contig00001_560 and contig00001_561

74. D-methionine transport via ABC system (METDabc)
   ATP [cytosol] + H2O [cytosol] + D-Methionine [extracellular space] => ADP [cytosol] + H+ [cytosol] + D-Methionine [cytosol] + Phosphate [cytosol]
   Genes: (contig00007_21 and contig00012_108) or (contig00008_86 and contig00008_88 and contig00008_89)

75. L methionine R oxide transport via ABC system (METSRabc)
   ATP [cytosol] + H2O [cytosol] + L methionine R oxide [extracellular space] => ADP [cytosol] + H+ [cytosol] + L methionine R oxide [cytosol] + Phosphate [cytosol]
   Genes: (contig00007_21 and contig00012_108) or (contig00008_86 and contig00008_88 and contig00008_89)

76. L methionine S oxide transport via ABC system (METSabc)
   ATP [cytosol] + H2O [cytosol] + L Methionine S oxide [extracellular space] => ADP [cytosol] + H+ [cytosol] + L Methionine S oxide [cytosol] + Phosphate [cytosol]
   Genes: (contig00007_21 and contig00012_108) or (contig00008_86 and contig00008_88 and contig00008_89)

77. L-methionine transport via ABC system (METabc)
   ATP [cytosol] + H2O [cytosol] + L-Methionine [extracellular space] => ADP [cytosol] + H+ [cytosol] + L-Methionine [cytosol] + Phosphate [cytosol]
   Genes: (contig00007_21 and contig00012_108) or (contig00008_86 and contig00008_88 and contig00008_89)

78. Magnesium transport in/out via permease (no H+) (MGt5)
   Magnesium [cytosol] <=> Magnesium [extracellular space]
   Genes: contig00001_524 or contig00013_34

79. Mannitol transport via PEP:Pyr PTS (MNLpts)
   D-Mannitol [extracellular space] + Phosphoenolpyruvate [cytosol] => D-Mannitol 1-phosphate [cytosol] + Pyruvate [cytosol]
   Genes: contig00001_560 and contig00001_561

80. Manganese transport via ABC system (MNabc), EC 3.6.3.35
   ATP [cytosol] + H2O [cytosol] + Manganese [extracellular space] => ADP [cytosol] + H+ [cytosol] + Manganese [cytosol] + Phosphate [cytosol]
   Genes: contig00011_53 or contig00012_90

81. Manganese transport in via proton symport (MNt2)
   H+ [extracellular space] + Manganese [extracellular space] => H+ [cytosol] + Manganese [cytosol]
   Genes: contig00006_56

82. Molybdate transport via ABC system (MOBDabc), EC 3.6.3.29
   ATP [cytosol] + H2O [cytosol] + Molybdate [extracellular space] => ADP [cytosol] + H+ [cytosol] + Molybdate [cytosol] + Phosphate [cytosol]
   Genes: contig00017_37 and contig00017_38 and contig00017_39

83. Methanesulfonate transport via ABC system (MSO3abc)
   ATP [cytosol] + H2O [cytosol] + Methanesulfonate [extracellular space] => ADP [cytosol] + H+ [cytosol] + Methanesulfonate [cytosol] + Phosphate [cytosol]
   Genes: contig00004_443 and contig00010_160

84. Sodium proton antiporter (H:NA is 2) (NAt3_2)
   2 H+ [extracellular space] + Sodium [cytosol] => 2 H+ [cytosol] + Sodium [extracellular space]
   Genes: contig00003_160

85. Nickel transport via ABC system (NIabc), EC 3.6.3.24
   ATP [cytosol] + H2O [cytosol] + Nickel [extracellular space] => ADP [cytosol] + H+ [cytosol] + Nickel [cytosol] + Phosphate [cytosol]
   Genes: contig00012_164 or (contig00017_7 and contig00017_9)

86. Octadecanoate transport via proton symport (OCDCAt2pp)
   H+ [periplasm] + Octadecanoate (n-C18:0) [periplasm] => H+ [cytosol] + Octadecanoate (n-C18:0) [cytosol]

87. Octadecenoate transport via proton symport (OCDCEAt2pp)
   H+ [periplasm] + Octadecenoate (n-C18:1) [periplasm] => H+ [cytosol] + Octadecenoate (n-C18:1) [cytosol]

88. Ornithine transport in via proton symport (ORNt2)
   H+ [extracellular space] + L Ornithine [extracellular space] => H+ [cytosol] + L Ornithine [cytosol]
   Genes: contig00004_326

89. PIMEtr
   Pimelate [extracellular space] => Pimelate [cytosol]

90. Phosphate transport via ABC system (PIabc), EC 3.6.3.27
   ATP [cytosol] + H2O [cytosol] + Phosphate [extracellular space] => ADP [cytosol] + H+ [cytosol] + 2 Phosphate [cytosol]
   Genes: contig00008_45 or (contig00007_201 and contig00007_202 and contig00007_203 and contig00008_45)

91. L-proline transport via ABC system (PROabc)
   ATP [cytosol] + H2O [cytosol] + L-Proline [extracellular space] => ADP [cytosol] + H+ [cytosol] + Phosphate [cytosol] + L-Proline [cytosol]
   Genes: contig00002_468 and contig00016_12

92. Putrescine transport via ABC system (PTRCabc), EC 3.6.3.31
   ATP [cytosol] + H2O [cytosol] + Putrescine [extracellular space] => ADP [cytosol] + H+ [cytosol] + Phosphate [cytosol] + Putrescine [cytosol]
   Genes: (contig00003_442 and contig00003_478 and contig00003_480) or (contig00003_477 and contig00003_478 and contig00003_479 and contig00003_480)

93. Raffinose transport in via proton symport (RAFFINt2)
   H+ [extracellular space] + Raffinose [extracellular space] => H+ [cytosol] + Raffinose [cytosol]

94. Riboflavin transport in via proton symport (RIBFLVt2)
   H+ [extracellular space] + Riboflavin C17H20N4O6 [extracellular space] => H+ [cytosol] + Riboflavin C17H20N4O6 [cytosol]
   Genes: contig00003_280

95. L-Rhamnose transport (transport mechanism unknown - evidence from biolog data) (RMN_Et)
   L-Rhamnose [extracellular space] <=> L-Rhamnose [cytosol]

96. L-rhamnose transport (ATP-dependent) (RMNabc)
   ATP [cytosol] + H2O [cytosol] + L-Rhamnose [extracellular space] => ADP [cytosol] + H+ [cytosol] + Phosphate [cytosol] + L-Rhamnose [cytosol]
   Genes: contig00017_4 and contig00017_5

97. Salicin transport via PEP:Pyr PTS (SALCpts)
   Phosphoenolpyruvate [cytosol] + Salicin [extracellular space] => Pyruvate [cytosol] + Salicin 6-phosphate [cytosol]
   Genes: contig00001_560 and contig00001_561

98. L serine reversible transport via proton symport (SERt2r)
   H+ [extracellular space] + L-Serine [extracellular space] => H+ [cytosol] + L-Serine [cytosol]
   Genes: contig00005_243

99. Sulfate transport in via proton symport (SO4t2)
   H+ [extracellular space] + Sulfate [extracellular space] => H+ [cytosol] + Sulfate [cytosol]
   Genes: contig00004_157 or contig00004_361 or contig00007_142

100. Spermidine transport via ABC system (SPMDabc), EC 3.6.3.31
   ATP [cytosol] + H2O [cytosol] + Spermidine [extracellular space] => ADP [cytosol] + H+ [cytosol] + Phosphate [cytosol] + Spermidine [cytosol]
   Genes: (contig00003_442 and contig00003_478 and contig00003_480) or (contig00003_477 and contig00003_478 and contig00003_479 and contig00003_480)

101. Sucrose transport via PEP:Pyr PTS (SUCpts)
   Phosphoenolpyruvate [cytosol] + Sucrose [extracellular space] => Pyruvate [cytosol] + Sucrose 6-phosphate [cytosol]
   Genes: (contig00001_560 and contig00001_561 and contig00004_349) or (contig00001_560 and contig00001_561 and contig00004_414)

102. Sulfur diffusion (St)
   Sulfur [extracellular space] <=> Sulfur [cytosol]
   Genes: none (spontaneous)

103. Taurine transport via ABC system (TAURabc), EC 3.6.3.36
   ATP [cytosol] + H2O [cytosol] + Taurine [extracellular space] => ADP [cytosol] + H+ [cytosol] + Phosphate [cytosol] + Taurine [cytosol]
   Genes: contig00010_159 or (contig00004_443 and contig00010_160)

104. Thymidine transport in via proton symport (THMDt2)
   H+ [extracellular space] + Thymidine [extracellular space] => H+ [cytosol] + Thymidine [cytosol]
   Genes: contig00002_275 or contig00006_74 or contig00009_78

105. Trehalose transport via PEP:Pyr PTS (TREpts), EC 2.7.1.69
   Phosphoenolpyruvate [cytosol] + Trehalose [extracellular space] => Pyruvate [cytosol] + Alpha,alpha'-Trehalose 6-phosphate [cytosol]
   Genes: contig00001_560 and contig00001_561 and contig00007_118

106. Urate permease (URATEt_1)
   H+ [extracellular space] + Urate [extracellular space] => H+ [cytosol] + Urate [cytosol]
   Genes: contig00003_194 or contig00008_190

107. Uracil transport in via proton symport (URAt2)
   H+ [extracellular space] + Uracil [extracellular space] => H+ [cytosol] + Uracil [cytosol]
   Genes: contig00001_722

108. L-valine transport via ABC system (VALabc)
   ATP [cytosol] + H2O [cytosol] + L-Valine [extracellular space] => ADP [cytosol] + H+ [cytosol] + Phosphate [cytosol] + L-Valine [cytosol]
   Genes: contig00006_120 and contig00006_121 and contig00006_122

109. L valine reversible transport via proton symport (VALt2r)
   H+ [extracellular space] + L-Valine [extracellular space] => H+ [cytosol] + L-Valine [cytosol]
   Genes: contig00001_84 or contig00003_81 or contig00006_95

110. Xanthine transport in via proton symport (XANt2)
   H+ [extracellular space] + Xanthine [extracellular space] => H+ [cytosol] + Xanthine [cytosol]
   Genes: contig00003_194 or contig00008_190 or contig00014_33

111. D-xylose transport via ABC system (XYLabc)
   ATP [cytosol] + H2O [cytosol] + D-Xylose [extracellular space] => ADP [cytosol] + H+ [cytosol] + Phosphate [cytosol] + D-Xylose [cytosol]
   Genes: (contig00001_873 and contig00001_875) or (contig00017_4 and contig00017_5 and contig00017_6 and contig00017_7)

112. Acetoin transport via ABC system (ACTNabc)
   R Acetoin [extracellular space] + ATP [cytosol] + H2O [cytosol] => R Acetoin [cytosol] + ADP [cytosol] + H+ [cytosol] + Phosphate [cytosol]
   Genes: contig00001_529 and contig00001_530 and contig00001_531 and contig00009_97 and contig00009_98

113. Acetoin efflux  via ABC system (ACTNabc1)
   R Acetoin [cytosol] + ATP [cytosol] + H2O [cytosol] => R Acetoin [extracellular space] + ADP [cytosol] + H+ [cytosol] + Phosphate [cytosol]
   Genes: contig00001_529 and contig00001_530 and contig00001_531 and contig00009_97 and contig00009_98

114. Calcium efflux  via ABC system (CA2abc1), EC 3.6.3.8
   ATP [cytosol] + Calcium [cytosol] + H2O [cytosol] => ADP [cytosol] + Calcium [extracellular space] + H+ [cytosol] + Phosphate [cytosol]
   Genes: contig00001_739

115. Citrate transport in via Ca complex (CITt14)
   Calcium [extracellular space] + Citrate [extracellular space] + H+ [extracellular space] => Calcium [cytosol] + Citrate [cytosol] + H+ [cytosol]
   Genes: contig00007_47

116. Calcium transport inout via proton antiporter (CAt4)
   Calcium [cytosol] + H+ [extracellular space] => Calcium [extracellular space] + H+ [cytosol]
   Genes: contig00012_56

117. Nitrite transport in via proton symport, reversible (NO2t2r)
   H+ [extracellular space] + Nitrite [extracellular space] => H+ [cytosol] + Nitrite [cytosol]
   Genes: contig00003_458

118. Nitrite transport out via proton antiport (NO2t3)
   H+ [extracellular space] + Nitrite [cytosol] => H+ [cytosol] + Nitrite [extracellular space]
   Genes: contig00003_458 or contig00006_311

119. D-ribose transport via ABC system (RIBabc), EC 3.6.3.17
   ATP [cytosol] + H2O [cytosol] + D-Ribose [extracellular space] => ADP [cytosol] + H+ [cytosol] + Phosphate [cytosol] + D-Ribose [cytosol]
   Genes: contig00001_873 or (contig00001_873 and contig00004_421) or (contig00007_150 and contig00007_151 and contig00007_152 and contig00007_153)

120. D ribose transport out via ABC system (RIBabc1)
   ATP [cytosol] + H2O [cytosol] + D-Ribose [cytosol] => ADP [cytosol] + H+ [cytosol] + Phosphate [cytosol] + D-Ribose [extracellular space]
   Genes: contig00007_150 and contig00007_151 and contig00007_152 and contig00007_153

121. Zinc transport out via antiport (ZN2t4)
   H+ [extracellular space] + Potassium [extracellular space] + Zinc [cytosol] => H+ [cytosol] + Potassium [cytosol] + Zinc [extracellular space]
   Genes: contig00003_51

122. Zinc transport via ABC system (ZNabc), EC 3.6.3.5
   ATP [cytosol] + H2O [cytosol] + Zinc [extracellular space] => ADP [cytosol] + H+ [cytosol] + Phosphate [cytosol] + Zinc [cytosol]
   Genes: contig00012_90 or (contig00002_525 and contig00006_206)